A KEGG organism pathway
Organism: Listeria monocytogenes SLCC2479 (serotype 3c) (Prokaryotes > Bacteria > Bacilli > Listeria)
Projected from a reference pathway through KEGG orthologs, so not all of it need apply to this organism.

Genes
  LMOSLCC2479_0971: undacaprenyl-phosphate N-acetylglucosaminyltransferase [K02851; EC 2.7.8.33, 2.7.8.35]
  LMOSLCC2479_2582: glycosyl transferase, group 4 family protein [K02851; EC 2.7.8.33, 2.7.8.35]
  cysE (LMOSLCC2479_0239): serine O-acetyltransferase [K00640; EC 2.3.1.30]

Name of this pathway: Exopolysaccharide biosynthesis - Listeria monocytogenes SLCC2479 (serotype 3c)
KEGG pathway lmoy00543
Class: Metabolism > Glycan biosynthesis and metabolism
